A KEGG organism pathway
Organism: Lacticaseibacillus rhamnosus Lc 705 (Prokaryotes > Bacteria > Bacilli > Lacticaseibacillus)
Genes are placed on KEGG's reference pathway by orthology. The organism may not use every step.

[Reaction sequence 1]
1) L-Aspartate => 4-Phospho-L-aspartate. ATP + L-Aspartate <=> ADP + 4-Phospho-L-aspartate (R00480, EC 2.7.2.4). Catalysed by aspartate kinase: lysC (LC705_00105), lysC (LC705_02163).
2) 4-Phospho-L-aspartate => L-Aspartate 4-semialdehyde. L-Aspartate 4-semialdehyde + Orthophosphate + NADP+ <=> 4-Phospho-L-aspartate + NADPH + H+ (R02291, EC 1.2.1.11). Catalysed by aspartate-semialdehyde dehydrogenase: asd (LC705_00107).
3) L-Aspartate 4-semialdehyde => (2S,4S)-4-Hydroxy-2,3,4,5-tetrahydrodipicolinate. L-Aspartate 4-semialdehyde + Pyruvate <=> (2S,4S)-4-Hydroxy-2,3,4,5-tetrahydrodipicolinate + H2O (R10147, EC 4.3.3.7). Catalysed by 4-hydroxy-tetrahydrodipicolinate synthase: dapA (LC705_00100), dapA (LC705_00468).
4) (2S,4S)-4-Hydroxy-2,3,4,5-tetrahydrodipicolinate => 2,3,4,5-Tetrahydrodipicolinate. 2,3,4,5-Tetrahydrodipicolinate + NAD+ + H2O <=> (2S,4S)-4-Hydroxy-2,3,4,5-tetrahydrodipicolinate + NADH + H+ (R04198, EC 1.17.1.8). Catalysed by 4-hydroxy-tetrahydrodipicolinate reductase: dapB (LC705_00099). Alternatively: 2,3,4,5-Tetrahydrodipicolinate + NADP+ + H2O <=> (2S,4S)-4-Hydroxy-2,3,4,5-tetrahydrodipicolinate + NADPH + H+ (R04199, EC 1.17.1.8). Catalysed by 4-hydroxy-tetrahydrodipicolinate reductase: dapB.
5) 2,3,4,5-Tetrahydrodipicolinate => N-Acetyl-L-2-amino-6-oxopimelate. 2,3,4,5-Tetrahydrodipicolinate + Acetyl-CoA + H2O <=> N-Acetyl-L-2-amino-6-oxopimelate + CoA (R04364, EC 2.3.1.89). Catalysed by tetrahydrodipicolinate N-acetyltransferase: dapD (LC705_00103).
6) N-Acetyl-L-2-amino-6-oxopimelate => N6-Acetyl-LL-2,6-diaminoheptanedioate. N6-Acetyl-LL-2,6-diaminoheptanedioate + 2-Oxoglutarate <=> N-Acetyl-L-2-amino-6-oxopimelate + L-Glutamate (R04467, EC 2.6.1.-). Catalysed by aminotransferase: araT (LC705_00822), aspC (LC705_02168).
7) N6-Acetyl-LL-2,6-diaminoheptanedioate => LL-2,6-Diaminoheptanedioate. N6-Acetyl-LL-2,6-diaminoheptanedioate + H2O <=> Acetate + LL-2,6-Diaminoheptanedioate (R02733, EC 3.5.1.47). Catalysed by N-acetyldiaminopimelate deacetylase: hipO (LC705_00102).
8) LL-2,6-Diaminoheptanedioate <=> meso-2,6-Diaminoheptanedioate (R02735, EC 5.1.1.7). Catalysed by diaminopimelate epimerase: dapF (LC705_00106).
9) meso-2,6-Diaminoheptanedioate => L-Lysine. meso-2,6-Diaminoheptanedioate <=> L-Lysine + CO2 (R00451, EC 4.1.1.20). Catalysed by diaminopimelate decarboxylase: lysA (LC705_00104).

[Reaction sequence 2]
1) 5-Phospho-alpha-D-ribose 1-diphosphate => 1-(5-Phospho-D-ribosyl)-ATP. 1-(5-Phospho-D-ribosyl)-ATP + Diphosphate <=> ATP + 5-Phospho-alpha-D-ribose 1-diphosphate (R01071, EC 2.4.2.17). Catalysed by ATP phosphoribosyltransferase: hisG (LC705_01461); ATP phosphoribosyltransferase regulatory subunit: hisZ (LC705_01462).
2) 1-(5-Phospho-D-ribosyl)-ATP => Phosphoribosyl-AMP. 1-(5-Phospho-D-ribosyl)-ATP + H2O <=> Phosphoribosyl-AMP + Diphosphate (R04035, EC 3.6.1.31). Catalysed by phosphoribosyl-ATP pyrophosphohydrolase: hisE (LC705_01453).
3) Phosphoribosyl-AMP => 5-(5-Phospho-D-ribosylaminoformimino)-1-(5-phosphoribosyl)-imidazole-4-carboxamide. Phosphoribosyl-AMP + H2O <=> 5-(5-Phospho-D-ribosylaminoformimino)-1-(5-phosphoribosyl)-imidazole-4-carboxamide (R04037, EC 3.5.4.19). Catalysed by phosphoribosyl-AMP cyclohydrolase: hisI (LC705_01454).
4) 5-(5-Phospho-D-ribosylaminoformimino)-1-(5-phosphoribosyl)-imidazole-4-carboxamide <=> N-(5'-Phospho-D-1'-ribulosylformimino)-5-amino-1-(5''-phospho-D-ribosyl)-4-imidazolecarboxamide (R04640, EC 5.3.1.16). Catalysed by phosphoribosylformimino-5-aminoimidazole carboxamide ribotide isomerase: hisA (LC705_01456).
5) N-(5'-Phospho-D-1'-ribulosylformimino)-5-amino-1-(5''-phospho-D-ribosyl)-4-imidazolecarboxamide => D-erythro-1-(Imidazol-4-yl)glycerol 3-phosphate. N-(5'-Phospho-D-1'-ribulosylformimino)-5-amino-1-(5''-phospho-D-ribosyl)-4-imidazolecarboxamide + L-Glutamine <=> D-erythro-1-(Imidazol-4-yl)glycerol 3-phosphate + 1-(5'-Phosphoribosyl)-5-amino-4-imidazolecarboxamide + L-Glutamate (R04558, EC 4.3.2.10). Catalysed by imidazole glycerol-phosphate synthase subunit HisF: hisF (LC705_01455); imidazole glycerol-phosphate synthase subunit HisH: hisH (LC705_01457).
6) D-erythro-1-(Imidazol-4-yl)glycerol 3-phosphate => 3-(Imidazol-4-yl)-2-oxopropyl phosphate. D-erythro-1-(Imidazol-4-yl)glycerol 3-phosphate <=> 3-(Imidazol-4-yl)-2-oxopropyl phosphate + H2O (R03457, EC 4.2.1.19). Catalysed by imidazoleglycerol-phosphate dehydratase: hisB (LC705_01458).
7) 3-(Imidazol-4-yl)-2-oxopropyl phosphate => L-Histidinol phosphate. L-Histidinol phosphate + 2-Oxoglutarate <=> 3-(Imidazol-4-yl)-2-oxopropyl phosphate + L-Glutamate (R03243, EC 2.6.1.9). Catalysed by histidinol-phosphate aminotransferase: hisC (LC705_01452), hisC (LC705_01463).
8) L-Histidinol phosphate => L-Histidinol. L-Histidinol phosphate + H2O <=> L-Histidinol + Orthophosphate (R03013, EC 3.1.3.15). Catalysed by histidinol-phosphatase (PHP family): hisK (LC705_01241).
9) L-Histidinol => L-Histidinal. L-Histidinol + NAD+ <=> L-Histidinal + NADH + H+ (R03012, EC 1.1.1.23). Catalysed by histidinol dehydrogenase: hisD (LC705_01460).
10) L-Histidinal => L-Histidine. L-Histidinal + H2O + NAD+ <=> L-Histidine + NADH + H+ (R01163, EC 1.1.1.23). Catalysed by histidinol dehydrogenase: hisD.

[Reaction sequence 3]
1) Glycerone phosphate <=> D-Glyceraldehyde 3-phosphate. D-Glyceraldehyde 3-phosphate <=> Glycerone phosphate (R01015, EC 5.3.1.1). Catalysed by triosephosphate isomerase (TIM): tpiA (LC705_00988).
2) D-Glyceraldehyde 3-phosphate <=> 3-Phospho-D-glyceroyl phosphate. D-Glyceraldehyde 3-phosphate + Orthophosphate + NAD+ <=> 3-Phospho-D-glyceroyl phosphate + NADH + H+ (R01061, EC 1.2.1.12). Catalysed by glyceraldehyde 3-phosphate dehydrogenase (phosphorylating): gapA (LC705_00986).
3) 3-Phospho-D-glyceroyl phosphate <=> 3-Phospho-D-glycerate. ATP + 3-Phospho-D-glycerate <=> ADP + 3-Phospho-D-glyceroyl phosphate (R01512, EC 2.7.2.3). Catalysed by phosphoglycerate kinase: pgk (LC705_00987).
4) 3-Phospho-D-glycerate <=> 2-Phospho-D-glycerate. 2-Phospho-D-glycerate <=> 3-Phospho-D-glycerate (R01518, EC 5.4.2.11). Catalysed by 2,3-bisphosphoglycerate-dependent phosphoglycerate mutase: gpmA (LC705_02145), gpmA (LC705_02345).
5) 2-Phospho-D-glycerate <=> Phosphoenolpyruvate. 2-Phospho-D-glycerate <=> Phosphoenolpyruvate + H2O (R00658, EC 4.2.1.11). Catalysed by enolase 1/2/3: eno (LC705_00989).
6) Phosphoenolpyruvate => Pyruvate. ATP + Pyruvate <=> ADP + Phosphoenolpyruvate (R00200, EC 2.7.1.40). Catalysed by pyruvate kinase: pyk (LC705_01390).

[Reaction sequence 4]
1) L-Aspartate => 4-Phospho-L-aspartate. Reaction R00480 (lysC), as in step 1 of reaction sequence 1.
2) 4-Phospho-L-aspartate => L-Aspartate 4-semialdehyde. Reaction R02291 (asd), as in step 2 of reaction sequence 1.
3) L-Aspartate 4-semialdehyde => L-Homoserine. L-Homoserine + NAD+ <=> L-Aspartate 4-semialdehyde + NADH + H+ (R01773, EC 1.1.1.3). Catalysed by homoserine dehydrogenase: thrA (LC705_02162). Alternatively: L-Homoserine + NADP+ <=> L-Aspartate 4-semialdehyde + NADPH + H+ (R01775, EC 1.1.1.3). Catalysed by homoserine dehydrogenase: thrA.
4) L-Homoserine => O-Phospho-L-homoserine. ATP + L-Homoserine <=> ADP + O-Phospho-L-homoserine (R01771, EC 2.7.1.39). Catalysed by homoserine kinase: thrB (LC705_02160).
5) O-Phospho-L-homoserine => L-Threonine. O-Phospho-L-homoserine + H2O <=> L-Threonine + Orthophosphate (R01466, EC 4.2.3.1). Catalysed by threonine synthase: thrC (LC705_02161).

[Reaction sequence 5]
1) L-Glutamate => L-Glutamyl 5-phosphate. ATP + L-Glutamate <=> ADP + L-Glutamyl 5-phosphate (R00239, EC 2.7.2.11). Catalysed by glutamate 5-kinase: proB (LC705_02360).
2) L-Glutamyl 5-phosphate => L-Glutamate 5-semialdehyde. L-Glutamate 5-semialdehyde + Orthophosphate + NADP+ <=> L-Glutamyl 5-phosphate + NADPH + H+ (R03313, EC 1.2.1.41). Catalysed by glutamate-5-semialdehyde dehydrogenase: proA (LC705_02359).
3) L-Glutamate 5-semialdehyde => (S)-1-Pyrroline-5-carboxylate. L-Glutamate 5-semialdehyde <=> (S)-1-Pyrroline-5-carboxylate + H2O (R03314). Non-enzymatic.
4) (S)-1-Pyrroline-5-carboxylate => L-Proline. L-Proline + NADP+ <=> (S)-1-Pyrroline-5-carboxylate + NADPH + H+ (R01251, EC 1.5.1.2). Catalysed by pyrroline-5-carboxylate reductase: proC (LC705_01845).

[Reaction sequence 6]
1) L-Serine => O-Acetyl-L-serine. L-Serine + Acetyl-CoA <=> O-Acetyl-L-serine + CoA (R00586, EC 2.3.1.30). Catalysed by serine O-acetyltransferase: cyeE (LC705_p00041); serine O-acetyltransferase: metA (LC705_00548).
2) O-Acetyl-L-serine + Hydrogen sulfide => L-Cysteine. O-Acetyl-L-serine + Hydrogen sulfide <=> L-Cysteine + Acetate (R00897, EC 2.5.1.47). Catalysed by cysteine synthase: cysK (LC705_00549), cysK (LC705_p00039).

[Reaction sequence 7 (genes listed for only part of it)]
1) L-Aspartate => 4-Phospho-L-aspartate. Reaction R00480 (lysC), as in step 1 of reaction sequence 1.
2) 4-Phospho-L-aspartate => L-Aspartate 4-semialdehyde. Reaction R02291 (asd), as in step 2 of reaction sequence 1.
3) L-Aspartate 4-semialdehyde => L-Homoserine. Reaction R01773 (thrA), as in step 3 of reaction sequence 4. Alternatively: Reaction R01775 (thrA), as in step 3 of reaction sequence 4.
4) L-Homoserine => O-Succinyl-L-homoserine. Reaction R01777. No gene is listed for this step.
5) O-Succinyl-L-homoserine => L-Cystathionine. Reaction R03260. No gene is listed for this step.
6) From the product of step 3: L-Homoserine => O-Phospho-L-homoserine. Reaction R01771 (thrB), as in step 4 of reaction sequence 4.
7) O-Phospho-L-homoserine => L-Cystathionine. Reaction R13363. No gene is listed for this step.
8) L-Cystathionine => L-Homocysteine. L-Cystathionine + H2O <=> L-Homocysteine + Ammonia + Pyruvate (R01286, EC 4.4.1.13). Catalysed by cysteine-S-conjugate beta-lyase: metC (LC705_00552), metB (LC705_p00040); cysteine-S-conjugate beta-lyase: patB (LC705_00336), malY (LC705_00462), malY (LC705_00908).
9) L-Homocysteine => L-Methionine. 5-Methyltetrahydropteroyltri-L-glutamate + L-Homocysteine <=> Tetrahydropteroyltri-L-glutamate + L-Methionine (R04405, EC 2.1.1.14). Catalysed by 5-methyltetrahydropteroyltriglutamate--homocysteine methyltransferase: metE (LC705_00574).

[Reaction sequence 8 (genes listed for only part of it)]
1) Chorismate => Anthranilate. Reaction R00985 or R00986. No gene is listed for this step.
2) Anthranilate => N-(5-Phospho-D-ribosyl)anthranilate. N-(5-Phospho-D-ribosyl)anthranilate + Diphosphate <=> Anthranilate + 5-Phospho-alpha-D-ribose 1-diphosphate (R01073, EC 2.4.2.18). Catalysed by anthranilate phosphoribosyltransferase: trpD (LC705_00089).
3) N-(5-Phospho-D-ribosyl)anthranilate <=> 1-(2-Carboxyphenylamino)-1-deoxy-D-ribulose 5-phosphate (R03509, EC 5.3.1.24). Catalysed by phosphoribosylanthranilate isomerase: trpF (LC705_00087).
4) 1-(2-Carboxyphenylamino)-1-deoxy-D-ribulose 5-phosphate => Indoleglycerol phosphate. 1-(2-Carboxyphenylamino)-1-deoxy-D-ribulose 5-phosphate <=> Indoleglycerol phosphate + CO2 + H2O (R03508, EC 4.1.1.48). Catalysed by indole-3-glycerol phosphate synthase: trpC (LC705_00088).
5) Indoleglycerol phosphate => L-Tryptophan. L-Serine + Indoleglycerol phosphate <=> L-Tryptophan + D-Glyceraldehyde 3-phosphate + H2O (R02722, EC 4.2.1.20). Catalysed by tryptophan synthase alpha chain: trpA (LC705_00085); tryptophan synthase beta chain: trpB (LC705_00086).

[Reaction sequence 9 (genes listed for only part of it)]
1) L-Methionine => S-Adenosyl-L-methionine. Orthophosphate + Diphosphate + S-Adenosyl-L-methionine <=> ATP + L-Methionine + H2O (R00177, EC 2.5.1.6). Catalysed by S-adenosylmethionine synthetase: metK (LC705_00893).
2) S-Adenosyl-L-methionine => S-Adenosyl-L-homocysteine. Reaction R10404. No gene is listed for this step.
3) S-Adenosyl-L-homocysteine => S-Ribosyl-L-homocysteine. S-Adenosyl-L-homocysteine + H2O <=> S-Ribosyl-L-homocysteine + Adenine (R00194, EC 3.2.2.9). Catalysed by adenosylhomocysteine nucleosidase: mtnN (LC705_01317).
4) S-Ribosyl-L-homocysteine => L-Homocysteine. S-Ribosyl-L-homocysteine <=> (S)-4,5-Dihydroxypentane-2,3-dione + L-Homocysteine (R01291, EC 4.4.1.21). Catalysed by S-ribosylhomocysteine lyase: luxS (LC705_00744).
5) L-Homocysteine => L-Cystathionine. Reaction R10305. No gene is listed for this step.
6) L-Cystathionine => L-Cysteine. Reaction R01001. No gene is listed for this step.

[Reaction sequence 10 (genes listed for only part of it)]
1) D-Ribulose 5-phosphate + Formaldehyde <=> D-arabino-Hex-3-ulose 6-phosphate. Reaction R05338. No gene is listed for this step.
2) D-arabino-Hex-3-ulose 6-phosphate <=> D-Fructose 6-phosphate. Reaction R05339. No gene is listed for this step.
3) D-Fructose 6-phosphate <=> D-Fructose 1,6-bisphosphate. ATP + D-Fructose 6-phosphate <=> ADP + D-Fructose 1,6-bisphosphate (R00756, EC 2.7.1.11). Catalysed by 6-phosphofructokinase 1: pfkA (LC705_01389).
4) D-Fructose 1,6-bisphosphate <=> D-Glyceraldehyde 3-phosphate. D-Fructose 1,6-bisphosphate <=> Glycerone phosphate + D-Glyceraldehyde 3-phosphate (R01068, EC 4.1.2.13). Catalysed by fructose-bisphosphate aldolase, class II: fbaA (LC705_00182), fbaA (LC705_00390), gatY (LC705_00403), sorG (LC705_00412), gatY (LC705_00449), fba (LC705_00517).

[Reaction sequence 11 (genes listed for only part of it)]
1) Carbamoyl phosphate + L-Ornithine => L-Citrulline. Reaction R01398. No gene is listed for this step.
2) L-Citrulline + L-Aspartate => N-(L-Arginino)succinate. ATP + L-Citrulline + L-Aspartate <=> AMP + Diphosphate + N-(L-Arginino)succinate (R01954, EC 6.3.4.5). Catalysed by argininosuccinate synthase: argG (LC705_02805).
3) N-(L-Arginino)succinate => L-Arginine + Fumarate. N-(L-Arginino)succinate <=> Fumarate + L-Arginine (R01086, EC 4.3.2.1). Catalysed by argininosuccinate lyase: argH (LC705_02806).

[Further reactions]
- Pyruvate => (S)-2-Acetolactate. (S)-2-Acetolactate + CO2 <=> 2 Pyruvate (R00226, EC 2.2.1.6). Catalysed by acetolactate synthase I/II/III large subunit: alsS (LC705_01885).
- 3-Methyl-2-oxobutanoic acid <=> L-Valine. L-Valine + 2-Oxoglutarate <=> 3-Methyl-2-oxobutanoic acid + L-Glutamate (R01214, EC 2.6.1.42). Catalysed by branched-chain amino acid aminotransferase: ilvE (LC705_02028).
- 2-Oxobutanoate => (S)-2-Aceto-2-hydroxybutanoate. Pyruvate + 2-Oxobutanoate <=> (S)-2-Aceto-2-hydroxybutanoate + CO2 (R08648, EC 2.2.1.6). Catalysed by acetolactate synthase I/II/III large subunit: alsS.
- (S)-3-Methyl-2-oxopentanoic acid <=> L-Isoleucine. L-Isoleucine + 2-Oxoglutarate <=> (S)-3-Methyl-2-oxopentanoic acid + L-Glutamate (R02199, EC 2.6.1.42). Catalysed by branched-chain amino acid aminotransferase: ilvE.
- N-Succinyl-LL-2,6-diaminoheptanedioate => LL-2,6-Diaminoheptanedioate. N-Succinyl-LL-2,6-diaminoheptanedioate + H2O <=> Succinate + LL-2,6-Diaminoheptanedioate (R02734, EC 3.5.1.18). Catalysed by succinyl-diaminopimelate desuccinylase: dapE (LC705_01213), dapE (LC705_01827).
- D-Xylulose 5-phosphate <=> D-Ribulose 5-phosphate. D-Ribulose 5-phosphate <=> D-Xylulose 5-phosphate (R01529, EC 5.1.3.1). Catalysed by ribulose-phosphate 3-epimerase: rpe (LC705_01646).
- D-Ribulose 5-phosphate <=> D-Ribose 5-phosphate. D-Ribose 5-phosphate <=> D-Ribulose 5-phosphate (R01056, EC 5.3.1.6). Catalysed by ribose 5-phosphate isomerase A: rpiA (LC705_02695).
- 3-Phospho-D-glycerate <=> 3-Phosphonooxypyruvate. 3-Phospho-D-glycerate + NAD+ <=> 3-Phosphonooxypyruvate + NADH + H+ (R01513, EC 1.1.1.95). Catalysed by D-3-phosphoglycerate dehydrogenase / 2-oxoglutarate reductase: serA (LC705_00400).
- Chorismate <=> Prephenate (R01715, EC 5.4.99.5). Catalysed by chorismate mutase: pheB (LC705_01086).
- Phenylpyruvate => L-Phenylalanine. L-Phenylalanine + 2-Oxoglutarate <=> Phenylpyruvate + L-Glutamate (R00694, EC 2.6.1.9). Catalysed by histidinol-phosphate aminotransferase: hisC.
- 3-(4-Hydroxyphenyl)pyruvate => L-Tyrosine. L-Tyrosine + 2-Oxoglutarate <=> 3-(4-Hydroxyphenyl)pyruvate + L-Glutamate (R00734, EC 2.6.1.9). Catalysed by histidinol-phosphate aminotransferase: hisC.
- D-Ribose 5-phosphate => 5-Phospho-alpha-D-ribose 1-diphosphate. ATP + D-Ribose 5-phosphate <=> AMP + 5-Phospho-alpha-D-ribose 1-diphosphate (R01049, EC 2.7.6.1). Catalysed by ribose-phosphate pyrophosphokinase: prsA (LC705_02569), prs (LC705_02870).
- Pyruvate => Oxaloacetate. ATP + Pyruvate + HCO3- <=> ADP + Orthophosphate + Oxaloacetate (R00344, EC 6.4.1.1). Catalysed by pyruvate carboxylase: pyc (LC705_01343).
- L-Aspartate => L-Asparagine. ATP + L-Aspartate + L-Glutamine + H2O <=> AMP + Diphosphate + L-Asparagine + L-Glutamate (R00578, EC 6.3.5.4). Catalysed by asparagine synthase (glutamine-hydrolysing): asnB (LC705_02174).
- L-Glutamate => L-Glutamine. ATP + L-Glutamate + Ammonia <=> ADP + Orthophosphate + L-Glutamine (R00253, EC 6.3.1.2). Catalysed by glutamine synthetase: glnA (LC705_00527), glnA (LC705_01680).
- L-Glutamine => L-Glutamate. 2 L-Glutamate + NADP+ <=> L-Glutamine + 2-Oxoglutarate + NADPH + H+ (R00114, EC 1.4.1.13). Catalysed by glutamate synthase (NADPH) large chain: gltB (LC705_02535); glutamate synthase (NADPH) small chain: gltD (LC705_02534).
- Glycine <=> L-Serine. 5,10-Methylenetetrahydrofolate + Glycine + H2O <=> Tetrahydrofolate + L-Serine (R00945, EC 2.1.2.1). Catalysed by glycine hydroxymethyltransferase: glyA (LC705_01193).
- L-Serine => Pyruvate. L-Serine <=> Pyruvate + Ammonia (R00220, EC 4.3.1.17). Catalysed by L-serine dehydratase: sdhB (LC705_01234), sdhA (LC705_01235).
- (S)-1-Pyrroline-5-carboxylate => L-Proline. L-Proline + NAD+ <=> (S)-1-Pyrroline-5-carboxylate + NADH + H+ (R01248, EC 1.5.1.2). Catalysed by pyrroline-5-carboxylate reductase: proC.
- O-Phospho-L-serine => L-Cysteine. O-Phospho-L-serine + Hydrogen sulfide <=> L-Cysteine + Orthophosphate (R07274, EC 2.5.1.47). Catalysed by cysteine synthase: cysK.
- L-Histidinol => L-Histidine. L-Histidinol + 2 NAD+ + H2O <=> L-Histidine + 2 NADH + 2 H+ (R01158, EC 1.1.1.23). Catalysed by histidinol dehydrogenase: hisD.
- L-Leucine <=> 4-Methyl-2-oxopentanoate. L-Leucine + 2-Oxoglutarate <=> 4-Methyl-2-oxopentanoate + L-Glutamate (R01090, EC 2.6.1.42). Catalysed by branched-chain amino acid aminotransferase: ilvE.

This pathway is Biosynthesis of amino acids - Lacticaseibacillus rhamnosus Lc 705.
KEGG pathway lrl01230
Class: Pathway map

[Modules complete in this genome]
- Cysteine biosynthesis, serine => cysteine (M00021)
- Histidine biosynthesis, PRPP => histidine (M00026)
- Glycolysis, core module involving three-carbon compounds (M00002)
- PRPP biosynthesis, ribose-5P => PRPP (M00005)
- Lysine biosynthesis, acetyl-DAP pathway, aspartate => lysine (M00525)
- Proline biosynthesis, glutamate => proline (M00015)
- Threonine biosynthesis, aspartate => homoserine => threonine (M00018)
